# Fatty acid metabolism - Acidiphilium cryptum
KEGG pathway acr01212
Organism: Acidiphilium cryptum (Prokaryotes > Bacteria > Alphaproteobacteria > Acidiphilium)
The steps and any description are KEGG's general ones. This genome's genes are matched to them by orthology.
Class: Pathway map

## Fatty acid biosynthesis, elongation (module M00083, complete in this genome)
1. Acetyl-[acyl-carrier protein] + Malonyl-[acyl-carrier protein] => Acetoacetyl-[acp]. Acetyl-[acyl-carrier protein] + Malonyl-[acyl-carrier protein] <=> Acetoacetyl-[acp] + CO2 + Acyl-carrier protein (R04355, EC 2.3.1.179). Catalysed by 3-oxoacyl-[acyl-carrier-protein] synthase II: Acry_1528.
2. Acetoacetyl-[acp] => (3R)-3-Hydroxybutanoyl-[acyl-carrier protein]. (3R)-3-Hydroxybutanoyl-[acyl-carrier protein] + NADP+ <=> Acetoacetyl-[acp] + NADPH + H+ (R04533, EC 1.1.1.100). Catalysed by 3-oxoacyl-[acyl-carrier protein] reductase: Acry_1259, Acry_1526, Acry_1641, Acry_1860.
3. (3R)-3-Hydroxybutanoyl-[acyl-carrier protein] => But-2-enoyl-[acyl-carrier protein]. (3R)-3-Hydroxybutanoyl-[acyl-carrier protein] <=> But-2-enoyl-[acyl-carrier protein] + H2O (R04428, EC 4.2.1.59). Catalysed by 3-hydroxyacyl-[acyl-carrier-protein] dehydratase: Acry_2447.
4. But-2-enoyl-[acyl-carrier protein] => Butyryl-[acp]. Butyryl-[acp] + NAD+ <=> But-2-enoyl-[acyl-carrier protein] + NADH + H+ (R04429, EC 1.3.1.9). Catalysed by enoyl-[acyl-carrier protein] reductase I: Acry_0830, Acry_3029; enoyl-[acyl-carrier protein] reductase II: Acry_1009. Alternatively: Butyryl-[acp] + NADP+ <=> But-2-enoyl-[acyl-carrier protein] + NADPH + H+ (R04430, EC 1.3.1.10). Catalysed by enoyl-[acyl-carrier protein] reductase I: Acry_0830, Acry_3029.
5. Butyryl-[acp] + Malonyl-[acyl-carrier protein] => 3-Oxohexanoyl-[acp]. Butyryl-[acp] + Malonyl-[acyl-carrier protein] <=> 3-Oxohexanoyl-[acp] + CO2 + Acyl-carrier protein (R04952, EC 2.3.1.179). Catalysed by 3-oxoacyl-[acyl-carrier-protein] synthase II: Acry_1528.
6. 3-Oxohexanoyl-[acp] => (3R)-3-Hydroxyhexanoyl-[acyl-carrier protein]. (3R)-3-Hydroxyhexanoyl-[acyl-carrier protein] + NADP+ <=> 3-Oxohexanoyl-[acp] + NADPH + H+ (R04953, EC 1.1.1.100). Catalysed by 3-oxoacyl-[acyl-carrier protein] reductase: Acry_1259, Acry_1526, Acry_1641, Acry_1860.
7. (3R)-3-Hydroxyhexanoyl-[acyl-carrier protein] => trans-Hex-2-enoyl-[acp]. (3R)-3-Hydroxyhexanoyl-[acyl-carrier protein] <=> trans-Hex-2-enoyl-[acp] + H2O (R04954, EC 4.2.1.59). Catalysed by 3-hydroxyacyl-[acyl-carrier-protein] dehydratase: Acry_2447.
8. trans-Hex-2-enoyl-[acp] => Hexanoyl-[acp]. Hexanoyl-[acp] + NAD+ <=> trans-Hex-2-enoyl-[acp] + NADH + H+ (R04955, EC 1.3.1.9). Catalysed by enoyl-[acyl-carrier protein] reductase I: Acry_0830, Acry_3029; enoyl-[acyl-carrier protein] reductase II: Acry_1009. Alternatively: Hexanoyl-[acp] + NADP+ <=> trans-Hex-2-enoyl-[acp] + NADPH + H+ (R04956, EC 1.3.1.10). Catalysed by enoyl-[acyl-carrier protein] reductase I: Acry_0830, Acry_3029.
9. Hexanoyl-[acp] + Malonyl-[acyl-carrier protein] => 3-Oxooctanoyl-[acp]. Hexanoyl-[acp] + Malonyl-[acyl-carrier protein] <=> 3-Oxooctanoyl-[acp] + CO2 + Acyl-carrier protein (R04957, EC 2.3.1.179). Catalysed by 3-oxoacyl-[acyl-carrier-protein] synthase II: Acry_1528.
10. 3-Oxooctanoyl-[acp] => (3R)-3-Hydroxyoctanoyl-[acyl-carrier protein]. (3R)-3-Hydroxyoctanoyl-[acyl-carrier protein] + NADP+ <=> 3-Oxooctanoyl-[acp] + NADPH + H+ (R04536, EC 1.1.1.100). Catalysed by 3-oxoacyl-[acyl-carrier protein] reductase: Acry_1259, Acry_1526, Acry_1641, Acry_1860.
11. (3R)-3-Hydroxyoctanoyl-[acyl-carrier protein] => trans-Oct-2-enoyl-[acp]. (3R)-3-Hydroxyoctanoyl-[acyl-carrier protein] <=> trans-Oct-2-enoyl-[acp] + H2O (R04537, EC 4.2.1.59). Catalysed by 3-hydroxyacyl-[acyl-carrier-protein] dehydratase: Acry_2447.
12. trans-Oct-2-enoyl-[acp] => Octanoyl-[acp]. Octanoyl-[acp] + NAD+ <=> trans-Oct-2-enoyl-[acp] + NADH + H+ (R04958, EC 1.3.1.9). Catalysed by enoyl-[acyl-carrier protein] reductase I: Acry_0830, Acry_3029; enoyl-[acyl-carrier protein] reductase II: Acry_1009. Alternatively: Octanoyl-[acp] + NADP+ <=> trans-Oct-2-enoyl-[acp] + NADPH + H+ (R04959, EC 1.3.1.10). Catalysed by enoyl-[acyl-carrier protein] reductase I: Acry_0830, Acry_3029.
13. Octanoyl-[acp] + Malonyl-[acyl-carrier protein] => 3-Oxodecanoyl-[acp]. Octanoyl-[acp] + Malonyl-[acyl-carrier protein] <=> 3-Oxodecanoyl-[acp] + CO2 + Acyl-carrier protein (R04960, EC 2.3.1.179). Catalysed by 3-oxoacyl-[acyl-carrier-protein] synthase II: Acry_1528.
14. 3-Oxodecanoyl-[acp] => (3R)-3-Hydroxydecanoyl-[acyl-carrier protein]. (3R)-3-Hydroxydecanoyl-[acyl-carrier protein] + NADP+ <=> 3-Oxodecanoyl-[acp] + NADPH (R04534, EC 1.1.1.100). Catalysed by 3-oxoacyl-[acyl-carrier protein] reductase: Acry_1259, Acry_1526, Acry_1641, Acry_1860.
15. (3R)-3-Hydroxydecanoyl-[acyl-carrier protein] => trans-Dec-2-enoyl-[acp]. (3R)-3-Hydroxydecanoyl-[acyl-carrier protein] <=> trans-Dec-2-enoyl-[acp] + H2O (R04535, EC 4.2.1.59). Catalysed by 3-hydroxyacyl-[acyl-carrier-protein] dehydratase: Acry_2447.
16. trans-Dec-2-enoyl-[acp] => Decanoyl-[acp]. Decanoyl-[acp] + NAD+ <=> trans-Dec-2-enoyl-[acp] + NADH + H+ (R04961, EC 1.3.1.9). Catalysed by enoyl-[acyl-carrier protein] reductase I: Acry_0830, Acry_3029; enoyl-[acyl-carrier protein] reductase II: Acry_1009. Alternatively: Decanoyl-[acp] + NADP+ <=> trans-Dec-2-enoyl-[acp] + NADPH + H+ (R04962, EC 1.3.1.10). Catalysed by enoyl-[acyl-carrier protein] reductase I: Acry_0830, Acry_3029.
17. Decanoyl-[acp] + Malonyl-[acyl-carrier protein] => 3-Oxododecanoyl-[acp]. Decanoyl-[acp] + Malonyl-[acyl-carrier protein] <=> 3-Oxododecanoyl-[acp] + CO2 + Acyl-carrier protein (R04963, EC 2.3.1.179). Catalysed by 3-oxoacyl-[acyl-carrier-protein] synthase II: Acry_1528.
18. 3-Oxododecanoyl-[acp] => (3R)-3-Hydroxydodecanoyl-[acyl-carrier protein]. (3R)-3-Hydroxydodecanoyl-[acyl-carrier protein] + NADP+ <=> 3-Oxododecanoyl-[acp] + NADPH + H+ (R04964, EC 1.1.1.100). Catalysed by 3-oxoacyl-[acyl-carrier protein] reductase: Acry_1259, Acry_1526, Acry_1641, Acry_1860.
19. (3R)-3-Hydroxydodecanoyl-[acyl-carrier protein] => trans-Dodec-2-enoyl-[acp]. (3R)-3-Hydroxydodecanoyl-[acyl-carrier protein] <=> trans-Dodec-2-enoyl-[acp] + H2O (R04965, EC 4.2.1.59). Catalysed by 3-hydroxyacyl-[acyl-carrier-protein] dehydratase: Acry_2447.
20. trans-Dodec-2-enoyl-[acp] => Dodecanoyl-[acyl-carrier protein]. Dodecanoyl-[acyl-carrier protein] + NAD+ <=> trans-Dodec-2-enoyl-[acp] + NADH + H+ (R04724, EC 1.3.1.9). Catalysed by enoyl-[acyl-carrier protein] reductase I: Acry_0830, Acry_3029; enoyl-[acyl-carrier protein] reductase II: Acry_1009. Alternatively: Dodecanoyl-[acyl-carrier protein] + NADP+ <=> trans-Dodec-2-enoyl-[acp] + NADPH + H+ (R04725, EC 1.3.1.10). Catalysed by enoyl-[acyl-carrier protein] reductase I: Acry_0830, Acry_3029.
21. Dodecanoyl-[acyl-carrier protein] + Malonyl-[acyl-carrier protein] => 3-Oxotetradecanoyl-[acp]. Dodecanoyl-[acyl-carrier protein] + Malonyl-[acyl-carrier protein] <=> 3-Oxotetradecanoyl-[acp] + CO2 + Acyl-carrier protein (R04726, EC 2.3.1.179). Catalysed by 3-oxoacyl-[acyl-carrier-protein] synthase II: Acry_1528.
22. 3-Oxotetradecanoyl-[acp] => (3R)-3-Hydroxytetradecanoyl-[acyl-carrier protein]. (3R)-3-Hydroxytetradecanoyl-[acyl-carrier protein] + NADP+ <=> 3-Oxotetradecanoyl-[acp] + NADPH + H+ (R04566, EC 1.1.1.100). Catalysed by 3-oxoacyl-[acyl-carrier protein] reductase: Acry_1259, Acry_1526, Acry_1641, Acry_1860.
23. (3R)-3-Hydroxytetradecanoyl-[acyl-carrier protein] => trans-Tetradec-2-enoyl-[acp]. (3R)-3-Hydroxytetradecanoyl-[acyl-carrier protein] <=> trans-Tetradec-2-enoyl-[acp] + H2O (R04568, EC 4.2.1.59). Catalysed by 3-hydroxyacyl-[acyl-carrier-protein] dehydratase: Acry_2447.
24. trans-Tetradec-2-enoyl-[acp] => Tetradecanoyl-[acp]. Tetradecanoyl-[acp] + NAD+ <=> trans-Tetradec-2-enoyl-[acp] + NADH + H+ (R04966, EC 1.3.1.9). Catalysed by enoyl-[acyl-carrier protein] reductase I: Acry_0830, Acry_3029; enoyl-[acyl-carrier protein] reductase II: Acry_1009. Alternatively: Tetradecanoyl-[acp] + NADP+ <=> trans-Tetradec-2-enoyl-[acp] + NADPH + H+ (R04967, EC 1.3.1.10). Catalysed by enoyl-[acyl-carrier protein] reductase I: Acry_0830, Acry_3029.
25. Tetradecanoyl-[acp] + Malonyl-[acyl-carrier protein] => 3-Oxohexadecanoyl-[acp]. Tetradecanoyl-[acp] + Malonyl-[acyl-carrier protein] <=> 3-Oxohexadecanoyl-[acp] + CO2 + Acyl-carrier protein (R04968, EC 2.3.1.179). Catalysed by 3-oxoacyl-[acyl-carrier-protein] synthase II: Acry_1528.
26. 3-Oxohexadecanoyl-[acp] => (3R)-3-Hydroxypalmitoyl-[acyl-carrier protein]. (3R)-3-Hydroxypalmitoyl-[acyl-carrier protein] + NADP+ <=> 3-Oxohexadecanoyl-[acp] + NADPH + H+ (R04543, EC 1.1.1.100). Catalysed by 3-oxoacyl-[acyl-carrier protein] reductase: Acry_1259, Acry_1526, Acry_1641, Acry_1860.
27. (3R)-3-Hydroxypalmitoyl-[acyl-carrier protein] => trans-Hexadec-2-enoyl-[acp]. (3R)-3-Hydroxypalmitoyl-[acyl-carrier protein] <=> trans-Hexadec-2-enoyl-[acp] + H2O (R04544, EC 4.2.1.59). Catalysed by 3-hydroxyacyl-[acyl-carrier-protein] dehydratase: Acry_2447.
28. trans-Hexadec-2-enoyl-[acp] => Hexadecanoyl-[acp]. Hexadecanoyl-[acp] + NAD+ <=> trans-Hexadec-2-enoyl-[acp] + NADH + H+ (R04969, EC 1.3.1.9). Catalysed by enoyl-[acyl-carrier protein] reductase I: Acry_0830, Acry_3029; enoyl-[acyl-carrier protein] reductase II: Acry_1009. Alternatively: Hexadecanoyl-[acp] + NADP+ <=> trans-Hexadec-2-enoyl-[acp] + NADPH + H+ (R04970, EC 1.3.1.10). Catalysed by enoyl-[acyl-carrier protein] reductase I: Acry_0830, Acry_3029.

## beta-Oxidation (module M00087, complete in this genome)
1. Palmitoyl-CoA => trans-Hexadec-2-enoyl-CoA. Palmitoyl-CoA + FAD <=> trans-Hexadec-2-enoyl-CoA + FADH2 (R01279, EC 1.3.8.7, 1.3.99.-). Catalysed by acyl-CoA dehydrogenase: Acry_2113, Acry_2577; acyl-CoA dehydrogenase: Acry_1260.
2. trans-Hexadec-2-enoyl-CoA <=> (S)-3-Hydroxyhexadecanoyl-CoA. (S)-3-Hydroxyhexadecanoyl-CoA <=> trans-Hexadec-2-enoyl-CoA + H2O (R04738, EC 4.2.1.17). Catalysed by enoyl-CoA hydratase: Acry_1450.
3. (S)-3-Hydroxyhexadecanoyl-CoA <=> 3-Oxopalmitoyl-CoA. (S)-3-Hydroxyhexadecanoyl-CoA + NAD+ <=> 3-Oxopalmitoyl-CoA + NADH + H+ (R04737, EC 1.1.1.35). Catalysed by 3-hydroxyacyl-CoA dehydrogenase: Acry_0006, Acry_0255.
4. 3-Oxopalmitoyl-CoA <=> Tetradecanoyl-CoA + Acetyl-CoA. Tetradecanoyl-CoA + Acetyl-CoA <=> CoA + 3-Oxopalmitoyl-CoA (R03991, EC 2.3.1.16). Catalysed by acetyl-CoA acyltransferase: Acry_1576, Acry_0005.
5. Tetradecanoyl-CoA => trans-Tetradec-2-enoyl-CoA. Tetradecanoyl-CoA + FAD <=> trans-Tetradec-2-enoyl-CoA + FADH2 (R03990, EC 1.3.8.7, 1.3.99.-). Catalysed by acyl-CoA dehydrogenase: Acry_2113, Acry_2577; acyl-CoA dehydrogenase: Acry_1260.
6. trans-Tetradec-2-enoyl-CoA <=> (S)-3-Hydroxytetradecanoyl-CoA. (S)-3-Hydroxytetradecanoyl-CoA <=> trans-Tetradec-2-enoyl-CoA + H2O (R04740, EC 4.2.1.17). Catalysed by enoyl-CoA hydratase: Acry_1450.
7. (S)-3-Hydroxytetradecanoyl-CoA <=> 3-Oxotetradecanoyl-CoA. (S)-3-Hydroxytetradecanoyl-CoA + NAD+ <=> 3-Oxotetradecanoyl-CoA + NADH (R04739, EC 1.1.1.35). Catalysed by 3-hydroxyacyl-CoA dehydrogenase: Acry_0006, Acry_0255.
8. 3-Oxotetradecanoyl-CoA <=> Lauroyl-CoA + Acetyl-CoA. Lauroyl-CoA + Acetyl-CoA <=> CoA + 3-Oxotetradecanoyl-CoA (R03858, EC 2.3.1.16). Catalysed by acetyl-CoA acyltransferase: Acry_1576, Acry_0005.
9. Lauroyl-CoA => 2-trans-Dodecenoyl-CoA. Lauroyl-CoA + FAD <=> 2-trans-Dodecenoyl-CoA + FADH2 (R03857, EC 1.3.8.7, 1.3.99.-). Catalysed by acyl-CoA dehydrogenase: Acry_2113, Acry_2577; acyl-CoA dehydrogenase: Acry_1260.
10. 2-trans-Dodecenoyl-CoA <=> (S)-3-Hydroxydodecanoyl-CoA. (S)-3-Hydroxydodecanoyl-CoA <=> 2-trans-Dodecenoyl-CoA + H2O (R04170, EC 4.2.1.17). Catalysed by enoyl-CoA hydratase: Acry_1450.
11. (S)-3-Hydroxydodecanoyl-CoA <=> 3-Oxododecanoyl-CoA. (S)-3-Hydroxydodecanoyl-CoA + NAD+ <=> 3-Oxododecanoyl-CoA + NADH + H+ (R04741, EC 1.1.1.35). Catalysed by 3-hydroxyacyl-CoA dehydrogenase: Acry_0006, Acry_0255.
12. 3-Oxododecanoyl-CoA <=> Decanoyl-CoA + Acetyl-CoA. Decanoyl-CoA + Acetyl-CoA <=> CoA + 3-Oxododecanoyl-CoA (R04742, EC 2.3.1.16). Catalysed by acetyl-CoA acyltransferase: Acry_1576, Acry_0005.
13. Decanoyl-CoA => trans-Dec-2-enoyl-CoA. Decanoyl-CoA + FAD <=> trans-Dec-2-enoyl-CoA + FADH2 (R04754, EC 1.3.8.7, 1.3.99.-). Catalysed by acyl-CoA dehydrogenase: Acry_2113, Acry_2577; acyl-CoA dehydrogenase: Acry_1260.
14. trans-Dec-2-enoyl-CoA <=> (S)-Hydroxydecanoyl-CoA. (S)-Hydroxydecanoyl-CoA <=> trans-Dec-2-enoyl-CoA + H2O (R04744, EC 4.2.1.17). Catalysed by enoyl-CoA hydratase: Acry_1450.
15. (S)-Hydroxydecanoyl-CoA <=> 3-Oxodecanoyl-CoA. (S)-Hydroxydecanoyl-CoA + NAD+ <=> 3-Oxodecanoyl-CoA + NADH + H+ (R04743, EC 1.1.1.35). Catalysed by 3-hydroxyacyl-CoA dehydrogenase: Acry_0006, Acry_0255.
16. 3-Oxodecanoyl-CoA <=> Octanoyl-CoA + Acetyl-CoA. Octanoyl-CoA + Acetyl-CoA <=> CoA + 3-Oxodecanoyl-CoA (R03778, EC 2.3.1.16). Catalysed by acetyl-CoA acyltransferase: Acry_1576, Acry_0005.
17. Octanoyl-CoA => trans-Oct-2-enoyl-CoA. Octanoyl-CoA + FAD <=> trans-Oct-2-enoyl-CoA + FADH2 (R03777, EC 1.3.8.7, 1.3.99.-). Catalysed by acyl-CoA dehydrogenase: Acry_2113, Acry_2577; acyl-CoA dehydrogenase: Acry_1260.
18. trans-Oct-2-enoyl-CoA <=> (S)-3-Hydroxyoctanoyl-CoA. (S)-3-Hydroxyoctanoyl-CoA <=> trans-Oct-2-enoyl-CoA + H2O (R04746, EC 4.2.1.17). Catalysed by enoyl-CoA hydratase: Acry_1450.
19. (S)-3-Hydroxyoctanoyl-CoA <=> 3-Oxooctanoyl-CoA. (S)-3-Hydroxyoctanoyl-CoA + NAD+ <=> 3-Oxooctanoyl-CoA + NADH + H+ (R04745, EC 1.1.1.35). Catalysed by 3-hydroxyacyl-CoA dehydrogenase: Acry_0006, Acry_0255.
20. 3-Oxooctanoyl-CoA <=> Hexanoyl-CoA + Acetyl-CoA. Hexanoyl-CoA + Acetyl-CoA <=> CoA + 3-Oxooctanoyl-CoA (R04747, EC 2.3.1.16). Catalysed by acetyl-CoA acyltransferase: Acry_1576, Acry_0005.
21. Hexanoyl-CoA => trans-Hex-2-enoyl-CoA. Hexanoyl-CoA + FAD <=> trans-Hex-2-enoyl-CoA + FADH2 (R04751, EC 1.3.8.7, 1.3.99.-). Catalysed by acyl-CoA dehydrogenase: Acry_2113, Acry_2577; acyl-CoA dehydrogenase: Acry_1260.
22. trans-Hex-2-enoyl-CoA <=> (S)-Hydroxyhexanoyl-CoA. (S)-Hydroxyhexanoyl-CoA <=> trans-Hex-2-enoyl-CoA + H2O (R04749, EC 4.2.1.17). Catalysed by enoyl-CoA hydratase: Acry_1450.
23. (S)-Hydroxyhexanoyl-CoA <=> 3-Oxohexanoyl-CoA. (S)-Hydroxyhexanoyl-CoA + NAD+ <=> 3-Oxohexanoyl-CoA + NADH + H+ (R04748, EC 1.1.1.35). Catalysed by 3-hydroxyacyl-CoA dehydrogenase: Acry_0006, Acry_0255.
24. 3-Oxohexanoyl-CoA <=> Butanoyl-CoA + Acetyl-CoA. Acetyl-CoA + Butanoyl-CoA <=> CoA + 3-Oxohexanoyl-CoA (R01177, EC 2.3.1.16, 2.3.1.9). Catalysed by acetyl-CoA C-acetyltransferase: Acry_1257, Acry_1576, Acry_2256, Acry_2397; acetyl-CoA acyltransferase: Acry_1576, Acry_0005.
25. Butanoyl-CoA <=> Crotonoyl-CoA. Butanoyl-CoA + FAD <=> FADH2 + Crotonoyl-CoA (R01175, EC 1.3.8.7, 1.3.99.-). Catalysed by acyl-CoA dehydrogenase: Acry_2113, Acry_2577; acyl-CoA dehydrogenase: Acry_1260.
26. Crotonoyl-CoA <=> (S)-3-Hydroxybutanoyl-CoA. (S)-3-Hydroxybutanoyl-CoA <=> Crotonoyl-CoA + H2O (R03026, EC 4.2.1.17). Catalysed by enoyl-CoA hydratase: Acry_1450.
27. (S)-3-Hydroxybutanoyl-CoA <=> Acetoacetyl-CoA. (S)-3-Hydroxybutanoyl-CoA + NAD+ <=> Acetoacetyl-CoA + NADH + H+ (R01975, EC 1.1.1.35). Catalysed by 3-hydroxyacyl-CoA dehydrogenase: Acry_0006, Acry_0255.
28. Acetoacetyl-CoA <=> Acetyl-CoA. 2 Acetyl-CoA <=> CoA + Acetoacetyl-CoA (R00238, EC 2.3.1.16, 2.3.1.9). Catalysed by acetyl-CoA C-acetyltransferase: Acry_1257, Acry_1576, Acry_2256, Acry_2397; acetyl-CoA acyltransferase: Acry_1576, Acry_0005.

## Fatty acid biosynthesis, initiation (module M00082, complete in this genome)
1. Acetyl-CoA => Malonyl-CoA. ATP + Acetyl-CoA + HCO3- <=> ADP + Orthophosphate + Malonyl-CoA (R00742, EC 6.4.1.2). Catalysed by acetyl-CoA carboxylase, biotin carboxylase subunit: Acry_2379; acetyl-CoA carboxylase carboxyl transferase subunit alpha: Acry_2189; acetyl-CoA carboxylase carboxyl transferase subunit beta: Acry_0845; acetyl-CoA carboxylase biotin carboxyl carrier protein: Acry_2378.
2. Malonyl-CoA => Malonyl-[acyl-carrier protein]. Malonyl-CoA + Acyl-carrier protein <=> CoA + Malonyl-[acyl-carrier protein] (R01626, EC 2.3.1.39). Catalysed by [acyl-carrier-protein] S-malonyltransferase: Acry_1525.
3. From the substrate of step 1: Acetyl-CoA => Acetyl-[acyl-carrier protein]. Reaction R01624. No gene is listed for this step.
4. Acetyl-[acyl-carrier protein] + Malonyl-[acyl-carrier protein] => Acetoacetyl-[acp]. Reaction R04355 (Acry_1528), as in step 1 of module M00083.
* Alternative to steps 3-4: Acetyl-CoA + Malonyl-[acyl-carrier protein] => Acetoacetyl-[acp]. Acetyl-CoA + Malonyl-[acyl-carrier protein] <=> Acetoacetyl-[acp] + CoA + CO2 (R10707, EC 2.3.1.180). Catalysed by 3-oxoacyl-[acyl-carrier-protein] synthase III: Acry_0269.

## Further reactions
* Hexadecanoic acid => Palmitoyl-CoA. ATP + Hexadecanoic acid + CoA <=> AMP + Palmitoyl-CoA + Diphosphate (R01280, EC 6.2.1.3). Catalysed by long-chain-fatty-acid---CoA ligase: Acry_0254, Acry_0662, Acry_1256.
* Hexadecanoyl-[acp] => 3-Oxostearoyl-[acp]. Hexadecanoyl-[acp] + Malonyl-[acyl-carrier protein] <=> 3-Oxostearoyl-[acp] + Acyl-carrier protein + CO2 (R07762, EC 2.3.1.179). Catalysed by 3-oxoacyl-[acyl-carrier-protein] synthase II: Acry_1528.
* 3-Oxostearoyl-[acp] => (3R)-3-Hydroxyoctadecanoyl-[acyl-carrier protein]. 3-Oxostearoyl-[acp] + NADPH + H+ <=> (3R)-3-Hydroxyoctadecanoyl-[acyl-carrier protein] + NADP+ (R07763, EC 1.1.1.100). Catalysed by 3-oxoacyl-[acyl-carrier protein] reductase: Acry_1259, Acry_1526, Acry_1641, Acry_1860.
* (3R)-3-Hydroxyoctadecanoyl-[acyl-carrier protein] => (2E)-Octadecenoyl-[acp]. (3R)-3-Hydroxyoctadecanoyl-[acyl-carrier protein] <=> (2E)-Octadecenoyl-[acp] + H2O (R07764, EC 2.3.1.-, 4.2.1.-). Catalysed by 3-hydroxyacyl-[acyl-carrier-protein] dehydratase: Acry_2447.
* (2E)-Octadecenoyl-[acp] => Octadecanoyl-[acyl-carrier protein]. (2E)-Octadecenoyl-[acp] + NADH + H+ <=> Octadecanoyl-[acyl-carrier protein] + NAD+ (R07765, EC 1.3.1.9). Catalysed by enoyl-[acyl-carrier protein] reductase I: Acry_0830, Acry_3029; enoyl-[acyl-carrier protein] reductase II: Acry_1009.

## Modules complete in this genome
* beta-Oxidation, acyl-CoA synthesis (M00086)
* Fatty acid biosynthesis, initiation (M00082)
* Fatty acid biosynthesis, elongation (M00083)
* beta-Oxidation (M00087)
